P1_C12 (Mvgnu/glyclact): Energy Metabolism
Organism: an organism or community that the file does not name
5 reactions and 5 genes.
The model file names no subsystems; reactions are grouped by the subsystem or pathway that their identifiers have in BiGG, VMH, KEGG or MetaCyc, so a group may be only a fragment of its pathway.

reaction | equation | compartment | EC | gene rule | PMID
CYOO2pp: Cytochrome-c oxidase (2 protons translocated) periplasm | 2 Ferrocytochrome C [cytosol] + 4 H+ [cytosol] + 0.5 O2 [cytosol] -> 2 Ferricytochrome c [cytosol] + H2O [cytosol] + 2 H+ [periplasm] | several | 1.9.3.1 | - | -
CYTBCYTC: Cytochrome b Cytochrome c electron transfer | Ferricytochrome c + Ferrocytochrome c C42H53FeN8O6S2 <-> Ferricytochrome b + Ferrocytochrome C | cytosol | - | FDLLJNEI_02368 | -
CYTBMQOR2pp: Cytochrome b Menaquinone oxidoreductase | 2 Ferricytochrome b [cytosol] + Menaquinol 8 [cytosol] -> 2 Ferrocytochrome c C42H53FeN8O6S2 [cytosol] + 2 H+ [periplasm] + Menaquinone 8 [cytosol] | several | - | - | -
FADMQOR: Menaquinone:FAD oxidoreductase | FADH2 + Menaquinone 8 -> FAD + Menaquinol 8 | cytosol | - | FDLLJNEI_00783 or FDLLJNEI_03550 or (FDLLJNEI_03550 and FDLLJNEI_03551) | -
HYD2: Hydrogenase (menaquinone8: 2 protons) | Hydrogen [cytosol] + 2 H+ [cytosol] + Menaquinone 8 [cytosol] -> 2 H+ [extracellular space] + Menaquinol 8 [cytosol] | several | - | FDLLJNEI_04066 | -